One subsystem of Path2Models BMID000000141849, a genome-scale metabolic model of Staphylothermus marinus (strain ATCC 43588 / DSM 3639 / F1): 2 reactions and 3 genes.
The model assigns no subsystems; reactions are grouped by the KEGG pathway of their KEGG reaction, so a group may be only a fragment of its pathway. Arrows are two-way because the pipeline did not curate directions.

1. 1-hydroxymethylnaphthalene:NAD+ oxidoreductase, EC 1.1.1.1
   H(+) + NADH(2-) + 1-naphthaldehyde ⇌ (1-naphthyl)methanol + NAD(+)  (intracellular)
   Genes: SMAR_RS00220 or SMAR_RS03570 or SMAR_RS05550

2. (2-naphthyl)methanol:NAD+ oxidoreductase, EC 1.1.1.1, 1.1.1.90
   H(+) + NADH(2-) + 2-naphthaldehyde ⇌ (2-naphthyl)methanol + NAD(+)  (intracellular)
   Genes: SMAR_RS00220 or SMAR_RS03570 or SMAR_RS05550

Genes: SMAR_RS00220, SMAR_RS03570, SMAR_RS05550

Subsystem: Naphthalene degradation